AGORA2 Escherichia coli P0301867 2: Nitrogen metabolism
Organism: Escherichia coli P0301867 2
3 reactions and 2 genes.

1. nitric oxide dioxygenase (NODOx), EC 1.14.12.17
   NADH + 2 Nitric oxide + 2 O2 → H+ + NAD+ + 2 Nitrate  (cytosol)
   Genes: 1125641.3.2799_88.peg
   MetaNetX MNXR3849

2. nitric oxide dioxygenase (NODOy), EC 1.14.12.17
   NADPH + 2 Nitric oxide + 2 O2 → H+ + NADP+ + 2 Nitrate  (cytosol)
   Genes: 1125641.3.2799_88.peg
   MetaNetX MNXR3850

3. Ureidoglycolate hydrolase (UGLYCH), EC 3.5.3.19
   H2O + 2 H+ + (-)-Ureidoglycolate → CO2 + glyoxylate + 2 Ammonium  (cytosol)
   Genes: ECP03018672_RS03055
   MetaNetX MNXR84388